Cardiolipin Biosynthesis CL(13:0/a-13:0/15:0/22:0) (SMP0196043)

Organism: Homo sapiens
Category: Metabolite Pathway / Metabolic

Summary
Cardiolipin (CL) is an important component of the inner mitochondrial membrane where it constitutes about 20% of the total lipid composition. It is essential for the optimal function of numerous enzymes that are involved in mitochondrial energy metabolism (Wikipedia). Cardiolipin biosynthesis occurs mainly in the mitochondria, but there also exists an alternative synthesis route for CDP-diacylglycerol that takes place in the endoplasmic reticulum. This second route may supplement this pathway. All membrane-localized enzymes are coloured dark green in the image. First, dihydroxyacetone phosphate (or glycerone phosphate) from glycolysis is used by the cytosolic enzyme glycerol-3-phosphate dehydrogenase [NAD(+)] to synthesize sn-glycerol 3-phosphate. Second, the mitochondrial outer membrane enzyme glycerol-3-phosphate acyltransferase esterifies an acyl-group to the sn-1 position of sn-glycerol 3-phosphate to form 1-acyl-sn-glycerol 3-phosphate (lysophosphatidic acid or LPA). Third, the enzyme 1-acyl-sn-glycerol-3-phosphate acyltransferase converts LPA into phosphatidic acid (PA or 1,2-diacyl-sn-glycerol 3-phosphate) by esterifying an acyl-group to the sn-2 position of the glycerol backbone. PA is then transferred to the inner mitochondrial membrane to continue cardiolipin synthesis. Fourth, magnesium-dependent phosphatidate cytidylyltransferase catalyzes the conversion of PA into CDP-diacylglycerol. Fifth, CDP-diacylglycerol--glycerol-3-phosphate 3-phosphatidyltransferase synthesizes phosphatidylglycerophosphate (PGP). Sixth, phosphatidylglycerophosphatase and protein-tyrosine phosphatase dephosphorylates PGP to form phosphatidylglycerol (PG). Last, cardiolipin synthase catalyzes the synthesis of cardiolipin by transferring a phosphatidyl group from a second CDP-diacylglycerol to PG. It requires a divalent metal cation cofactor.

Proteins
Glycerol-3-phosphate dehydrogenase [NAD(+)], cytoplasmic (GPD1, P21695); 1-Acyl-sn-glycerol-3-phosphate acyltransferase epsilon (AGPAT5, Q9NUQ2); Phosphatidate cytidylyltransferase 2 (CDS2, O95674); CDP-diacylglycerol--glycerol-3-phosphate 3-phosphatidyltransferase, mitochondrial (PGS1, Q32NB8); Phosphatidylglycerophosphatase and protein-tyrosine phosphatase 1 (PTPMT1, Q8WUK0); Cardiolipin synthase (CRLS1, Q9UJA2); Glycerol-3-phosphate acyltransferase

Genes in the diagram
GPAM

Metabolites
Anteisotridecanoyl-CoA; CDP-DG(15:0/22:0); Coenzyme A; Cytidine monophosphate; Cytidine triphosphate; Dihydroxyacetone phosphate; Glycerol 3-phosphate; Hydrogen Ion; NAD; NADH; PG(16:0/16:0); Phosphate; Pyrophosphate; Tridecanoyl-CoA; Water

Reactions among these elements
1. Dihydroxyacetone phosphate + NADH => Glycerol 3-phosphate + NAD; enzyme: Glycerol-3-phosphate dehydrogenase [NAD(+)], cytoplasmic (GPD1)

References
PMID 16678169, PMID 21173190, PMID 22409430, PMID 18238778, PMID 16460752, PMID 24549054, PMID 7772607, PMID 14702039, PMID 17974005